One subsystem of AGORA2 Moraxella bovoculi 237, a genome-scale metabolic model of Moraxella bovoculi 237, version 2.01: 5 reactions and 8 genes.
Reactions are grouped by the subsystem they have in other AGORA2 strains.

- L-alanine + proton + Pimeloyl-CoA <=> 8-Amino-7-oxononanoate + Carbon dioxide + Coenzyme A in the cytoplasm. 8-amino-7-oxononanoate synthase (EC 2.3.1.47), encoded by MBO_RS00260.
- 8-Amino-7-oxononanoate + S-Adenosyl-L-methionine <=> S-Adenosyl-4-methylthio-2-oxobutanoate + 7,8-Diaminononanoate in the cytoplasm. adenosylmethionine-8-amino-7-oxononanoate transaminase (EC 2.6.1.62), encoded by MBO_RS04060.
- ATP + Carbon dioxide + 7,8-Diaminononanoate => ADP + Dethiobiotin + 3 proton + hydrogenphosphate in the cytoplasm. dethiobiotin synthase (EC 6.3.3.3), encoded by MBO_RS04055.
- S-Adenosyl-L-methionine + Dethiobiotin + Sulfur => Biotin + 5-Deoxyadenosine + proton + L-methionine in the cytoplasm. Biotin synthase (EC 2.8.1.6), encoded by MBO_RS05880.
- Holocarboxylase (biotin covalent bound to Lys residue of apoC) + ATP + Bicarbonate => ADP + Carboxybiotin-carboxyl-carrier protein + proton + hydrogenphosphate in the cytoplasm. biotin-carboxyl-carrier-protein:carbon-dioxide ligase (ADP-forming), encoded by unknown gene and (MBO_RS00125 or MBO_RS01815) and unknown gene and (MBO_RS01810 or MBO_RS00120).

Genes: MBO_RS04060, MBO_RS00260, MBO_RS00125, MBO_RS01815, MBO_RS01810, MBO_RS00120, MBO_RS05880, MBO_RS04055

Subsystem: Biotin metabolism